One subsystem of SRR9219958.asm1 (Gibbons-Lab/2021_microbiome_course_data), a genome-scale metabolic model of an organism or community that the file does not name: 9 reactions and 15 genes.
The model file names no subsystems; reactions are grouped by the subsystem or pathway that their identifiers have in BiGG, VMH, KEGG or MetaCyc, so a group may be only a fragment of its pathway.

reaction | equation | compartment | EC | gene rule | PMID
Alanine racemase | L-Alanine <-> D-Alanine | cytosol | 5.1.1.1 | k141_117_7 or k141_137_53 | -
L-alanine transaminase | 2-Oxoglutarate + L-Alanine <-> L-Glutamate + Pyruvate | cytosol | 2.6.1.2 | k141_112_29 or k141_140_15 or k141_17_52 or k141_74_96 | -
Aspartate transaminase | 2-Oxoglutarate + L-Aspartate <-> L-Glutamate + Oxaloacetate | cytosol | 2.6.1.1 | k141_0_16 or k141_112_29 or k141_140_15 or k141_165_64 or k141_17_52 or k141_74_57 or k141_74_96 | -
L-asparaginase | L-Asparagine + H2O -> L-Aspartate + Ammonium | periplasm | 3.5.1.1, 3.5.1.38, 3.5.5.4 | k141_27_8 | -
Aspartate racemase | D-Aspartate <-> L-Aspartate | cytosol | 5.1.1.13 | k141_85_21 | -
Asparagine synthase (glutamine-hydrolysing) | L-Aspartate + ATP + L-Glutamine + H2O -> AMP + L-Asparagine + L-Glutamate + H+ + Diphosphate | cytosol | 6.3.5.4 | k141_128_13 or k141_17_50 | -
L-asparaginase | L-Asparagine + H2O -> L-Aspartate + Ammonium | cytosol | 3.5.1.1, 3.5.1.38, 3.5.5.4 | k141_128_13 or k141_17_50 or k141_27_8 | -
Asparagine synthetase | L-Aspartate + ATP + Ammonium -> AMP + L-Asparagine + H+ + Diphosphate | cytosol | 6.3.1.1, 6.3.5.4 | k141_128_13 or k141_27_8 | -
L-aspartate oxidase | L-Aspartate + H2O + O2 -> Hydrogen peroxide + Ammonium + Oxaloacetate | cytosol | 1.4.3.16, 1.4.3.2 | k141_100_6 or k141_17_39 | -

Subsystem: Alanine and Aspartate Metabolism